Chlorocyclohexane and chlorobenzene degradation in an organism or community that the file does not name
Subsystem of 1496.6002.PATRIC.KEGGprot.bhi (csbl/cdifficile_diet_interactions), a genome-scale metabolic model of an organism or community that the file does not name. It holds 7 reactions and 4 genes.
The model file names no subsystems; reactions are grouped by the subsystem or pathway that their identifiers have in BiGG, VMH, KEGG or MetaCyc, so a group may be only a fragment of its pathway.
The model names genes by KEGG entries, such as cdf:CD630_17350. These are probably homologs, not this organism's own genes.

- Chloroacetic acid + H2O <=> Cl- + H+ + Glycolate in the cytosol. Chloroacetic acid halidohydrolase (EC 3.8.1.2, 3.8.1.3), encoded by cdf:CD630_17350.
- 3-Chloro-cis,cis-muconate + H+ <=> Protoanemonin + CO2 + Cl- in the cytosol. rxn03691 (EC 5.5.1.1), encoded by bkw:BkAM31D_16425.
- Protoanemonin + H2O <=> cis-Acetylacrylate + H+ in the cytosol. Protoanemonin lactonohydrolase (EC 3.1.1.45), encoded by mgy:MGMSRv2__3679 or pla:Plav_2252.
- trans-4-Carboxymethylenebut-2-en-4-olide + H2O <=> Maleylacetate + H+ in the cytosol. 4-carboxymethylenebut-2-en-4-olide lactonohydrolase (EC 3.1.1.45), encoded by mgy:MGMSRv2__3679 or pla:Plav_2252.
- 4-Carboxymethylenebut-2-en-4-olide + H2O <=> H+ + Maleylacetate in the cytosol. 4-Carboxymethylenebut-2-en-4-olide lactonohydrolase (EC 3.1.1.45), encoded by mgy:MGMSRv2__3679 or pla:Plav_2252.
- 2,5-Dichloro-carboxymethylenebut-2-en-4-olide + H2O => 2,5-Dichloro-4-oxohex-2-enedioate + H+ in the cytosol. 4-carboxymethylenebut-2-en-4-olide lactonohydrolase (EC 3.1.1.45), encoded by mgy:MGMSRv2__3679 or pla:Plav_2252.
- 2,3,5-Trichlorodienelactone + H2O => 2,3,5-Trichloromaleylacetate + H+ in the cytosol. 2,3,5-trichlorodienelactone lactonohydrolase (EC 3.1.1.45), encoded by mgy:MGMSRv2__3679 or pla:Plav_2252.